Pathway: Metabolic pathways - Yersinia pestis D106004 (part 5 of 8)
KEGG pathway ypd01100
Organism: Yersinia pestis D106004 (Prokaryotes > Bacteria > Enterobacteria > Yersinia)
Genes are placed on KEGG's reference pathway by orthology. The organism may not use every step.

Adenine ribonucleotide degradation, AMP => Urate (module M00958, partly present):
6. Hypoxanthine <=> Xanthine. Reaction R01768 or R01769. No gene is listed for this step.
7. Xanthine <=> Urate. Reaction R02103 or R02107. No gene is listed for this step.

GABA (gamma-Aminobutyrate) shunt (module M00027, partly present):
1. L-Glutamate <=> 4-Aminobutanoate. Reaction R00261. No gene is listed for this step.
2. 4-Aminobutanoate <=> Succinate semialdehyde. 4-Aminobutanoate + 2-Oxoglutarate <=> Succinate semialdehyde + L-Glutamate (R01648, EC 2.6.1.19). Catalysed by 4-aminobutyrate aminotransferase: goaG (YPD4_2230).
3. Succinate semialdehyde <=> Succinate. Succinate semialdehyde + NAD+ + H2O <=> Succinate + NADH + H+ (R00713, EC 1.2.1.16). Catalysed by succinate-semialdehyde dehydrogenase / glutarate-semialdehyde dehydrogenase: YPD4_1140, gabD (YPD4_3159). Alternatively: Succinate semialdehyde + NADP+ + H2O <=> Succinate + NADPH + H+ (R00714, EC 1.2.1.16, 1.2.1.79). Catalysed by succinate-semialdehyde dehydrogenase / glutarate-semialdehyde dehydrogenase: YPD4_1140, gabD.

Polyamine biosynthesis, arginine => agmatine => putrescine => spermidine (module M00133, partly present):
1. L-Arginine <=> Agmatine. L-Arginine <=> Agmatine + CO2 (R00566, EC 4.1.1.19). Catalysed by arginine decarboxylase: YPD4_1069; arginine decarboxylase: speA (YPD4_0754).
2. Agmatine <=> Putrescine. Reaction R01157. No gene is listed for this step.
3. New starting compound: S-Adenosyl-L-methionine <=> S-Adenosylmethioninamine. S-Adenosyl-L-methionine + H+ <=> S-Adenosylmethioninamine + CO2 (R00178, EC 4.1.1.50). Catalysed by S-adenosylmethionine decarboxylase: speD (YPD4_2996).
4. S-Adenosylmethioninamine + Putrescine <=> Spermidine. S-Adenosylmethioninamine + Putrescine <=> 5'-Methylthioadenosine + Spermidine (R01920, EC 2.5.1.16). Catalysed by spermidine synthase: speE (YPD4_2995).

C1-unit interconversion, prokaryotes (module M00140, partly present):
1. Tetrahydrofolate <=> 5,10-Methylenetetrahydrofolate. 5,10-Methylenetetrahydrofolate + Glycine + H2O <=> Tetrahydrofolate + L-Serine (R00945, EC 2.1.2.1). Catalysed by glycine hydroxymethyltransferase: glyA (YPD4_2288).
2. 5,10-Methylenetetrahydrofolate <=> 5,10-Methenyltetrahydrofolate. 5,10-Methylenetetrahydrofolate + NADP+ <=> 5,10-Methenyltetrahydrofolate + NADPH (R01220, EC 1.5.1.5). Catalysed by methylenetetrahydrofolate dehydrogenase (NADP+) / methenyltetrahydrofolate cyclohydrolase: folD (YPD4_2211).
3. 5,10-Methenyltetrahydrofolate <=> 10-Formyltetrahydrofolate. 5,10-Methenyltetrahydrofolate + H2O <=> 10-Formyltetrahydrofolate + H+ (R01655, EC 3.5.4.9). Catalysed by methylenetetrahydrofolate dehydrogenase (NADP+) / methenyltetrahydrofolate cyclohydrolase: folD.
4. 10-Formyltetrahydrofolate <=> Tetrahydrofolate. Reaction R00943. No gene is listed for this step.

Isoleucine biosynthesis, pyruvate => 2-oxobutanoate (module M00535, partly present):
1. Pyruvate <=> (R)-2-Methylmalate. Reaction R07399. No gene is listed for this step.
2. (R)-2-Methylmalate <=> 2-Methylmaleate. (R)-2-Methylmalate <=> 2-Methylmaleate + H2O (R03896, EC 4.2.1.35). Catalysed by 3-isopropylmalate/(R)-2-methylmalate dehydratase large subunit: leuC; 3-isopropylmalate/(R)-2-methylmalate dehydratase small subunit: leuD.
3. 2-Methylmaleate <=> D-erythro-3-Methylmalate. 2-Methylmaleate + H2O <=> D-erythro-3-Methylmalate (R03898, EC 4.2.1.35). Catalysed by 3-isopropylmalate/(R)-2-methylmalate dehydratase large subunit: leuC; 3-isopropylmalate/(R)-2-methylmalate dehydratase small subunit: leuD.
4. D-erythro-3-Methylmalate <=> 2-Oxobutanoate. 2-Oxobutanoate + CO2 + NADH + H+ <=> D-erythro-3-Methylmalate + NAD+ (R00994, EC 1.1.1.85). Catalysed by 3-isopropylmalate dehydrogenase: YPD4_0467.

Cysteine biosynthesis, methionine => cysteine (module M00609, partly present):
1. L-Methionine <=> S-Adenosyl-L-methionine. Orthophosphate + Diphosphate + S-Adenosyl-L-methionine <=> ATP + L-Methionine + H2O (R00177, EC 2.5.1.6). Catalysed by S-adenosylmethionine synthetase: metK (YPD4_0753).
2. S-Adenosyl-L-methionine <=> S-Adenosyl-L-homocysteine. Reaction R10404. No gene is listed for this step.
3. S-Adenosyl-L-homocysteine <=> S-Ribosyl-L-homocysteine. S-Adenosyl-L-homocysteine + H2O <=> S-Ribosyl-L-homocysteine + Adenine (R00194, EC 3.2.2.9). Catalysed by adenosylhomocysteine nucleosidase: mtn (YPD4_2968).
4. S-Ribosyl-L-homocysteine <=> L-Homocysteine. S-Ribosyl-L-homocysteine <=> (S)-4,5-Dihydroxypentane-2,3-dione + L-Homocysteine (R01291, EC 4.4.1.21). Catalysed by S-ribosylhomocysteine lyase: luxS (YPD4_2891).
5. L-Homocysteine <=> L-Cystathionine. Reaction R10305. No gene is listed for this step.
6. L-Cystathionine <=> L-Cysteine. Reaction R01001. No gene is listed for this step.

Thiamine salvage pathway, HMP/HET => TMP (module M00899, partly present):
1. 5-(2-Hydroxyethyl)-4-methylthiazole <=> 4-Methyl-5-(2-phosphooxyethyl)thiazole. Reaction R04448. No gene is listed for this step.
2. New starting compound: 4-Amino-5-hydroxymethyl-2-methylpyrimidine <=> 4-Amino-2-methyl-5-(phosphooxymethyl)pyrimidine. ATP + 4-Amino-5-hydroxymethyl-2-methylpyrimidine <=> ADP + 4-Amino-2-methyl-5-(phosphooxymethyl)pyrimidine (R03471, EC 2.7.1.49). Catalysed by hydroxymethylpyrimidine/phosphomethylpyrimidine kinase: thiD.
3. 4-Amino-2-methyl-5-(phosphooxymethyl)pyrimidine <=> 4-Amino-5-hydroxymethyl-2-methylpyrimidine diphosphate. Reaction R04509 (thiD), as in step 7 of module M00127.
4. 4-Amino-5-hydroxymethyl-2-methylpyrimidine diphosphate + 4-Methyl-5-(2-phosphooxyethyl)thiazole <=> Thiamin monophosphate. 4-Amino-5-hydroxymethyl-2-methylpyrimidine diphosphate + 4-Methyl-5-(2-phosphooxyethyl)thiazole <=> Diphosphate + Thiamin monophosphate (R03223, EC 2.5.1.3). Catalysed by thiamine-phosphate pyrophosphorylase: YPD4_3292.

C10-C20 isoprenoid biosynthesis, bacteria (module M00364, partly present):
1. Dimethylallyl diphosphate + Isopentenyl diphosphate <=> Geranyl diphosphate. Dimethylallyl diphosphate + Isopentenyl diphosphate <=> Diphosphate + Geranyl diphosphate (R01658, EC 2.5.1.1). Catalysed by farnesyl diphosphate synthase: ispA (YPD4_2784).
2. Geranyl diphosphate + Isopentenyl diphosphate <=> trans,trans-Farnesyl diphosphate. Geranyl diphosphate + Isopentenyl diphosphate <=> Diphosphate + trans,trans-Farnesyl diphosphate (R02003, EC 2.5.1.10). Catalysed by farnesyl diphosphate synthase: ispA.
3. trans,trans-Farnesyl diphosphate + Isopentenyl diphosphate <=> Geranylgeranyl diphosphate. Reaction R02061. No gene is listed for this step.

Staphylopine biosynthesis, L-histidine => staphylopine (module M00949, partly present):
1. L-Histidine <=> D-Histidine. Reaction R12313. No gene is listed for this step.
2. D-Histidine <=> (2S)-2-Amino-4-{[(1R)-1-carboxy-2-(1H-imidazol-4-yl)ethyl]amino}butanoate. S-Adenosyl-L-methionine + D-Histidine <=> (2S)-2-Amino-4-{[(1R)-1-carboxy-2-(1H-imidazol-4-yl)ethyl]amino}butanoate + 5'-Methylthioadenosine (R12341, EC 2.5.1.152). Catalysed by histidine 2-aminobutanoyltransferase: YPD4_1191.
3. (2S)-2-Amino-4-{[(1R)-1-carboxy-2-(1H-imidazol-4-yl)ethyl]amino}butanoate <=> Staphylopine. Staphylopine + NADP+ + H2O <=> (2S)-2-Amino-4-{[(1R)-1-carboxy-2-(1H-imidazol-4-yl)ethyl]amino}butanoate + Pyruvate + NADPH + H+ (R12237, EC 1.5.1.52). Catalysed by staphylopine/pseudopaline/yersinopine dehydrogenase: YPD4_1192.

Guanine ribonucleotide degradation, GMP => Urate (module M00959, partly present):
1. GMP <=> Guanosine. GMP + H2O <=> Guanosine + Orthophosphate (R01227, EC 3.1.3.5, 3.1.3.-). Catalysed by 5'-nucleotidase: nagD; 5'/3'-nucleotidase: YPD4_2943; 5'-nucleotidase / UDP-sugar diphosphatase: YPD4_2712; GMP/IMP 5'-nucleotidase: YPD4_0122.
2. Guanosine <=> Guanine. Guanosine + Orthophosphate <=> Guanine + alpha-D-Ribose 1-phosphate (R02147, EC 2.4.2.1). Catalysed by purine-nucleoside phosphorylase: xapA; purine-nucleoside phosphorylase: deoD; purine-nucleoside/S-methyl-5'-thioadenosine phosphorylase / adenosine deaminase: YPD4_2870.
3. Guanine <=> Xanthine. Reaction R01676. No gene is listed for this step.
4. Xanthine <=> Urate. Reaction R02103 or R02107. No gene is listed for this step.

GDP-DDmanHep biosynthesis, sedoheptulose-7P => GDP-DDmanHep (module M01028, partly present):
1. Sedoheptulose 7-phosphate <=> D-glycero-alpha-D-manno-Heptose 7-phosphate (R09769, EC 5.3.1.28). Catalysed by D-sedoheptulose 7-phosphate isomerase: gmhA.
2. D-glycero-alpha-D-manno-Heptose 7-phosphate <=> D-glycero-alpha-D-manno-Heptose 1,7-bisphosphate. Reaction R09770. No gene is listed for this step.
3. D-glycero-alpha-D-manno-Heptose 1,7-bisphosphate <=> D-glycero-alpha-D-manno-Heptose 1-phosphate. D-glycero-alpha-D-manno-Heptose 1,7-bisphosphate + H2O <=> D-glycero-alpha-D-manno-Heptose 1-phosphate + Orthophosphate (R09771, EC 3.1.3.83). Catalysed by D-glycero-D-manno-heptose 1,7-bisphosphate phosphatase: YPD4_0939.
4. D-glycero-alpha-D-manno-Heptose 1-phosphate <=> GDP-D-glycero-alpha-D-manno-heptose. Reaction R09772. No gene is listed for this step.

Further reactions:
* 3-Hydroxypropionyl-CoA <=> Propenoyl-CoA. 3-Hydroxypropionyl-CoA <=> Propenoyl-CoA + H2O (R03045, EC 4.2.1.17). Catalysed by 3-hydroxyacyl-CoA dehydrogenase / enoyl-CoA hydratase / 3-hydroxybutyryl-CoA epimerase: faoA; 3-hydroxyacyl-CoA dehydrogenase / enoyl-CoA hydratase / 3-hydroxybutyryl-CoA epimerase / enoyl-CoA isomerase: fadB.
* Propenoyl-CoA <=> Propanoyl-CoA. Propanoyl-CoA + NADP+ <=> Propenoyl-CoA + NADPH + H+ (R00919, EC 1.3.1.-). Catalysed by acrylyl-CoA reductase (NADPH): YPD4_3136.
* (3S)-Citramalyl-CoA <=> Acetyl-CoA + Pyruvate (R00237, EC 4.1.3.25). Catalysed by (S)-citramalyl-CoA lyase: YPD4_1695.
* Acetaldehyde <=> Acetyl-CoA. Acetaldehyde + CoA + NAD+ <=> Acetyl-CoA + NADH + H+ (R00228, EC 1.2.1.10). Catalysed by acetaldehyde dehydrogenase / alcohol dehydrogenase: YPD4_1917.
* 3-Oxo-OPC8-CoA <=> OPC6-CoA. OPC6-CoA + Acetyl-CoA <=> CoA + 3-Oxo-OPC8-CoA (R07891, EC 2.3.1.16). Catalysed by acetyl-CoA acyltransferase: YPD4_2543, fadA.
* 3-Oxo-OPC6-CoA <=> OPC4-CoA. OPC4-CoA + Acetyl-CoA <=> CoA + 3-Oxo-OPC6-CoA (R07895, EC 2.3.1.16). Catalysed by acetyl-CoA acyltransferase: YPD4_2543, fadA.
* 3-Oxo-OPC4-CoA <=> (+)-7-Isojasmonic acid CoA. (+)-7-Isojasmonic acid CoA + Acetyl-CoA <=> CoA + 3-Oxo-OPC4-CoA (R07899, EC 2.3.1.16). Catalysed by acetyl-CoA acyltransferase: YPD4_2543, fadA.
* 2-Oxoglutarate <=> L-Glutamate. L-Glutamate + NADP+ + H2O <=> 2-Oxoglutarate + Ammonia + NADPH + H+ (R00248, EC 1.4.1.13, 1.4.1.4). Catalysed by glutamate dehydrogenase (NADP+): gdhA (YPD4_3493); glutamate synthase (NADPH) large chain: YPD4_3200; glutamate synthase (NADPH) small chain: gltD (YPD4_3199).
* 5'-Methylthioadenosine <=> 5-Methylthio-D-ribose. 5'-Methylthioadenosine + H2O <=> Adenine + 5-Methylthio-D-ribose (R01401, EC 3.2.2.9). Catalysed by adenosylhomocysteine nucleosidase: mtn.
* 5'-Methylthioadenosine <=> S-Methyl-5-thio-D-ribose 1-phosphate. 5'-Methylthioadenosine + Orthophosphate <=> Adenine + S-Methyl-5-thio-D-ribose 1-phosphate (R01402, EC 2.4.2.28). Catalysed by purine-nucleoside/S-methyl-5'-thioadenosine phosphorylase / adenosine deaminase: YPD4_2870.
* 4-Methylthio-2-oxobutanoic acid <=> L-Methionine. 4-Methylthio-2-oxobutanoic acid + L-Glutamate <=> L-Methionine + 2-Oxoglutarate (R07396, EC 2.6.1.57). Catalysed by aromatic-amino-acid transaminase: tyrB.
* Acetoacetyl-CoA + Acetyl-CoA <=> (S)-3-Hydroxy-3-methylglutaryl-CoA. (S)-3-Hydroxy-3-methylglutaryl-CoA + CoA <=> Acetyl-CoA + H2O + Acetoacetyl-CoA (R01978, EC 2.3.3.10). Catalysed by hydroxymethylglutaryl-CoA synthase: YPD4_1294.
* trans-Anhydromevalonate 5-phosphate <=> Isopentenyl phosphate. trans-Anhydromevalonate 5-phosphate <=> Isopentenyl phosphate + CO2 (R12895, EC 4.1.1.126). Catalysed by flavin prenyltransferase: ubiX.
* 5-Oxopentanoate <=> Glutarate. 5-Oxopentanoate + NAD+ + H2O <=> Glutarate + NADH + H+ (R02401, EC 1.2.1.20). Catalysed by succinate-semialdehyde dehydrogenase / glutarate-semialdehyde dehydrogenase: YPD4_1140, gabD.
* L-Lysine <=> D-Lysine (R00460, EC 5.1.1.10). Catalysed by amino-acid racemase: YPD4_2531; amino-acid racemase: alr (YPD4_2054).
* L-2-Aminoadipate <=> 2-Oxoadipate. L-2-Aminoadipate + 2-Oxoglutarate <=> 2-Oxoadipate + L-Glutamate (R01939, EC 2.6.1.39). Catalysed by 2-aminoadipate transaminase: YPD4_1703.
* 2-Oxoadipate <=> (R)-2-Hydroxyglutarate. 2-Oxoadipate + Oxygen <=> (R)-2-Hydroxyglutarate + CO2 (R13011, EC 1.13.11.93). Catalysed by 2-oxoadipate dioxygenase/decarboxylase: YPD4_1240.
* (R)-2-Hydroxyglutarate <=> 2-Oxoglutarate (R13036, EC 1.1.-.-). Catalysed by (R)-2-hydroxyglutarate dehydrogenase: YPD4_1445.
* Hydrogenobyrinate a,c diamide <=> Cob(II)yrinate a,c diamide. Hydrogenobyrinate a,c diamide + Cobalt ion + ATP + H2O <=> Cob(II)yrinate a,c diamide + Orthophosphate + ADP + H+ (R05227, EC 6.6.1.2). Catalysed by cobaltochelatase CobS: cobS (YPD4_pMT0053).
* Hydroxypyruvate <=> D-Glycerate. D-Glycerate + NAD+ <=> Hydroxypyruvate + NADH + H+ (R01388, EC 1.1.1.81). Catalysed by glyoxylate/hydroxypyruvate/2-ketogluconate reductase: YPD4_3590.
* D-Glycerate <=> 2-Phospho-D-glycerate. D-Glycerate + ATP <=> 2-Phospho-D-glycerate + ADP (R08572, EC 2.7.1.165). Catalysed by glycerate 2-kinase: glxK (YPD4_3501).
* 2-Phosphoglycolate <=> Glycolate. 2-Phosphoglycolate + H2O <=> Glycolate + Orthophosphate (R01334, EC 3.1.3.18). Catalysed by phosphoglycolate phosphatase: gph (YPD4_0137).
* Glyoxylate + L-Glutamate <=> 2-Oxoglutarate + Glycine. Glycine + 2-Oxoglutarate <=> Glyoxylate + L-Glutamate (R00372, EC 2.6.1.-). Catalysed by 2-aminoadipate transaminase: YPD4_1703.
* Glyoxylate <=> Glycine. L-Alanine + Glyoxylate <=> Pyruvate + Glycine (R00369, EC 2.6.1.-). Catalysed by 2-aminoadipate transaminase: YPD4_1703.
* Hydroxypyruvate <=> D-Glycerate. D-Glycerate + NADP+ <=> Hydroxypyruvate + NADPH + H+ (R01392, EC 1.1.1.79, 1.1.1.81). Catalysed by glyoxylate/hydroxypyruvate/2-ketogluconate reductase: YPD4_3590.
* Uridine <=> alpha-D-Ribose 1-phosphate. Uridine + Orthophosphate <=> Uracil + alpha-D-Ribose 1-phosphate (R01876, EC 2.4.2.3). Catalysed by uridine phosphorylase: udp (YPD4_3334).
* D-Xylulose <=> D-Xylulose 5-phosphate. ATP + D-Xylulose <=> ADP + D-Xylulose 5-phosphate (R01639, EC 2.7.1.17). Catalysed by xylulokinase: YPD4_1141, xylB (YPD4_3553).
* Cob(II)yrinate a,c diamide <=> Adenosyl cobyrinate a,c diamide. 2 ATP + 2 Cob(II)yrinate a,c diamide + [Reduced NADPH---hemoprotein reductase] <=> 2 Triphosphate + 2 Adenosyl cobyrinate a,c diamide + [Oxidized NADPH---hemoprotein reductase] (R12184, EC 2.5.1.17). Catalysed by cob(I)alamin adenosyltransferase: btuR (YPD4_1946).
* 5-Carboxy-2-pentenoyl-CoA <=> (3S)-3-Hydroxyadipyl-CoA. 5-Carboxy-2-pentenoyl-CoA + H2O <=> (3S)-3-Hydroxyadipyl-CoA (R06942, EC 4.2.1.17). Catalysed by 3-hydroxyacyl-CoA dehydrogenase / enoyl-CoA hydratase / 3-hydroxybutyryl-CoA epimerase: faoA; 3-hydroxyacyl-CoA dehydrogenase / enoyl-CoA hydratase / 3-hydroxybutyryl-CoA epimerase / enoyl-CoA isomerase: fadB.
* (3S)-3-Hydroxyadipyl-CoA <=> 3-Oxoadipyl-CoA. (3S)-3-Hydroxyadipyl-CoA + NAD+ <=> 3-Oxoadipyl-CoA + NADH + H+ (R06941, EC 1.1.1.35). Catalysed by 3-hydroxyacyl-CoA dehydrogenase / enoyl-CoA hydratase / 3-hydroxybutyryl-CoA epimerase: faoA; 3-hydroxyacyl-CoA dehydrogenase / enoyl-CoA hydratase / 3-hydroxybutyryl-CoA epimerase / enoyl-CoA isomerase: fadB.
* 3-Oxoadipyl-CoA <=> Succinyl-CoA. Succinyl-CoA + Acetyl-CoA <=> CoA + 3-Oxoadipyl-CoA (R00829, EC 2.3.1.16). Catalysed by acetyl-CoA acyltransferase: YPD4_2543, fadA.
* 3,4-Dihydroxy-L-phenylalanine <=> 4,5-seco-Dopa. 3,4-Dihydroxy-L-phenylalanine + Oxygen <=> 4,5-seco-Dopa (R08836, EC 1.13.11.-). Catalysed by 4,5-DOPA dioxygenase extradiol: YPD4_0570.
* Coproporphyrin III <=> Fe-coproporphyrin III. Fe-coproporphyrin III + 2 H+ <=> Coproporphyrin III + Fe2+ (R11329, EC 4.99.1.9). Catalysed by protoporphyrin/coproporphyrin ferrochelatase: hemH.
* L-Leucine <=> 4-Methyl-2-oxopentanoate. L-Leucine + 2-Oxoglutarate <=> 4-Methyl-2-oxopentanoate + L-Glutamate (R01090, EC 2.6.1.42). Catalysed by branched-chain amino acid aminotransferase: ilvE.
* Oxaloacetate <=> L-Aspartate. L-Aspartate + 2-Oxoglutarate <=> Oxaloacetate + L-Glutamate (R00355, EC 2.6.1.1). Catalysed by aspartate aminotransferase: aspC.
* Pyruvate <=> L-Alanine. L-Alanine + 2-Oxoglutarate <=> Pyruvate + L-Glutamate (R00258, EC 2.6.1.2). Catalysed by alanine-synthesizing transaminase: aat (YPD4_2454).
* N-Acetyl-L-citrulline <=> L-Citrulline. N-Acetyl-L-citrulline + H2O <=> Acetate + L-Citrulline (R09107, EC 3.5.1.16). Catalysed by acetylornithine deacetylase: argE.
* Indoleglycerol phosphate <=> Indole. Indoleglycerol phosphate <=> Indole + D-Glyceraldehyde 3-phosphate (R02340, EC 4.2.1.20). Catalysed by tryptophan synthase alpha chain: trpA; tryptophan synthase beta chain: trpB.
* Acetate <=> Acetyl-CoA. ATP + Acetate + CoA <=> AMP + Diphosphate + Acetyl-CoA (R00235, EC 6.2.1.1). Catalysed by acetyl-CoA synthetase: acs (YPD4_0220).
* CO2 <=> Formate. CO2 + Hydrogen <=> Formate (R12754, EC 1.17.98.5). Catalysed by formate dehydrogenase (hydrogenase) / hydrogen-dependent carbon dioxide reductase: fdhF (YPD4_0299).
* 5,10-Methylenetetrahydrofolate <=> 5-Methyltetrahydrofolate. 5-Methyltetrahydrofolate + NAD+ <=> 5,10-Methylenetetrahydrofolate + NADH + H+ (R07168, EC 1.5.1.54). Catalysed by methylenetetrahydrofolate reductase (NADH): YPD4_0101, YPD4_0252.
* L-Lysine <=> Cadaverine. L-Lysine <=> Cadaverine + CO2 (R00462, EC 4.1.1.18). Catalysed by lysine decarboxylase: YPD4_1360.
* Thiamin monophosphate <=> Thiamine. Thiamin monophosphate + H2O <=> Thiamine + Orthophosphate (R02135, EC 3.1.3.1, 3.1.3.100). Catalysed by alkaline phosphatase: phoA; ribosome biogenesis GTPase / thiamine phosphate phosphatase: YPD4_0316.
* L-Tryptophan <=> Tryptamine. L-Tryptophan <=> Tryptamine + CO2 (R00685, EC 4.1.1.105, 4.1.1.28). Catalysed by aromatic-L-amino-acid/L-tryptophan decarboxylase: YPD4_1061.
* (S)-Allantoin <=> Allantoate. (S)-Allantoin + H2O <=> Allantoate (R02425, EC 3.5.2.5). Catalysed by allantoinase: YPD4_2380.
* L-Threonine <=> 2-Oxobutanoate. L-Threonine <=> 2-Oxobutanoate + Ammonia (R00996, EC 4.3.1.19). Catalysed by threonine dehydratase: ilvA (YPD4_3432), YPD4_3600.
* (Gal)1 (GlcNAc)2 (S)1 <=> (Gal)1 (GlcNAc)1 (S)1. G13074 + H2O <=> G01391 + N-Acetyl-D-glucosamine (R07809, EC 3.2.1.52). Catalysed by hexosaminidase: YPD4_2387.
* (Gal)1 (GlcNAc)2 (S)2 <=> (Gal)1 (GlcNAc)1 (S)1. G13073 + H2O <=> G01391 + N-Acetyl-D-glucosamine 6-sulfate (R07810, EC 3.2.1.52). Catalysed by hexosaminidase: YPD4_2387.
* 7,8-Dihydroneopterin 3'-triphosphate <=> 6-Pyruvoyltetrahydropterin. 7,8-Dihydroneopterin 3'-triphosphate <=> 6-Pyruvoyltetrahydropterin + Triphosphate (R04286, EC 4.2.3.12). Catalysed by 6-pyruvoyltetrahydropterin/6-carboxytetrahydropterin synthase: YPD4_2957.
* N-Acetyl-D-mannosamine <=> N-Acetyl-D-mannosamine 6-phosphate. ATP + N-Acetyl-D-mannosamine <=> ADP + N-Acetyl-D-mannosamine 6-phosphate (R02705, EC 2.7.1.60). Catalysed by N-acylmannosamine kinase: YPD4_2646.
* L-Tyrosine <=> Tyramine. L-Tyrosine <=> Tyramine + CO2 (R00736, EC 4.1.1.28). Catalysed by aromatic-L-amino-acid/L-tryptophan decarboxylase: YPD4_1061.
* Ammonia <=> L-Glutamine. ATP + L-Glutamate + Ammonia <=> ADP + Orthophosphate + L-Glutamine (R00253, EC 6.3.1.2). Catalysed by glutamine synthetase: glnA (YPD4_0023).
* (2R)-3-Sulfolactate <=> 3-Sulfopyruvate. (2R)-3-Sulfolactate + NAD+ <=> 3-Sulfopyruvate + NADH + H+ (R07136, EC 1.1.1.37). Catalysed by malate dehydrogenase: mdh.
* 3-Oxopropanoate <=> Acetyl-CoA. 3-Oxopropanoate + CoA + NAD+ <=> Acetyl-CoA + CO2 + NADH + H+ (R00705, EC 1.2.1.18, 1.2.1.27). Catalysed by malonate-semialdehyde dehydrogenase (acetylating) / methylmalonate-semialdehyde dehydrogenase: YPD4_2439.
* 3-Oxopropanoate <=> Acetyl-CoA. 3-Oxopropanoate + CoA + NADP+ <=> Acetyl-CoA + CO2 + NADPH + H+ (R00706, EC 1.2.1.18). Catalysed by malonate-semialdehyde dehydrogenase (acetylating) / methylmalonate-semialdehyde dehydrogenase: YPD4_2439.
* O-Phospho-L-homoserine <=> L-Threonine. O-Phospho-L-homoserine + H2O <=> L-Threonine + Orthophosphate (R01466, EC 4.2.3.1). Catalysed by threonine synthase: thrC (YPD4_0401).
* Reduced FMN <=> FMN. Reduced FMN + NAD+ <=> FMN + NADH + H+ (R05705, EC 1.5.1.36, 1.5.1.41). Catalysed by flavin reductase (NADH): hpaC (YPD4_1568); NAD(P)H-flavin reductase: fadI (YPD4_3317).
* Ascorbate <=> L-Ascorbate 6-phosphate. Protein N(pi)-phospho-L-histidine + Ascorbate <=> Protein histidine + L-Ascorbate 6-phosphate (R07671, EC 2.7.1.194). Catalysed by ascorbate PTS system EIIA or EIIAB component: YPD4_2445; ascorbate PTS system EIIC component: ulaA (YPD4_2508).
* L-Xylulose 5-phosphate <=> L-Ribulose 5-phosphate. L-Ribulose 5-phosphate <=> L-Xylulose 5-phosphate (R03244, EC 5.1.3.22). Catalysed by L-ribulose-5-phosphate 3-epimerase: sgbU (YPD4_2921).
* L-Ribulose 5-phosphate <=> D-Xylulose 5-phosphate (R05850, EC 5.1.3.4). Catalysed by L-ribulose-5-phosphate 4-epimerase: araD (YPD4_1959), araD (YPD4_2915).
* 1-Dephospho-KDO2-lipid A <=> 1-PEtN-KDO2-lipid A. Phosphatidylethanolamine + 1-Dephospho-KDO2-lipid A <=> Diacylglycerol + 1-PEtN-KDO2-lipid A (R12202, EC 2.7.8.43). Catalysed by lipid A ethanolaminephosphotransferase: YPD4_1473.
* L-Serine <=> Pyruvate. L-Serine <=> Pyruvate + Ammonia (R00220, EC 4.3.1.17, 4.3.1.19). Catalysed by L-serine dehydratase: YPD4_1569; threonine dehydratase: ilvA, YPD4_3600.
* 8-Amino-7-(carboxyamino)nonanoate <=> Dethiobiotin. 8-Amino-7-(carboxyamino)nonanoate + ATP <=> Dethiobiotin + ADP + Orthophosphate (R12934, EC 6.3.3.3). Catalysed by dethiobiotin synthetase: bioD.
* Decaprenol phosphate + UDP-N-acetyl-D-glucosamine <=> GlcNAc-pyrophosphoryldecaprenol. UDP-N-acetyl-D-glucosamine + Decaprenol phosphate <=> UMP + GlcNAc-pyrophosphoryldecaprenol (R12075, EC 2.7.8.35). Catalysed by UDP-GlcNAc:undecaprenyl-phosphate/decaprenyl-phosphate GlcNAc-1-phosphate transferase: rfe (YPD4_3412).
* 1D-myo-Inositol 3-phosphate <=> myo-Inositol. 1D-myo-Inositol 3-phosphate + H2O <=> myo-Inositol + Orthophosphate (R01187, EC 3.1.3.25). Catalysed by myo-inositol-1(or 4)-monophosphatase: YPD4_2280.
* 5-Hydroxy-L-tryptophan <=> Serotonin. 5-Hydroxy-L-tryptophan <=> Serotonin + CO2 (R02701, EC 4.1.1.28). Catalysed by aromatic-L-amino-acid/L-tryptophan decarboxylase: YPD4_1061.
* 3,4-Dihydroxy-L-phenylalanine <=> Dopamine. 3,4-Dihydroxy-L-phenylalanine <=> Dopamine + CO2 (R02080, EC 4.1.1.28). Catalysed by aromatic-L-amino-acid/L-tryptophan decarboxylase: YPD4_1061.
* 6-Phospho-D-gluconate <=> 2-Dehydro-3-deoxy-6-phospho-D-gluconate. 6-Phospho-D-gluconate <=> 2-Dehydro-3-deoxy-6-phospho-D-gluconate + H2O (R02036, EC 4.2.1.12). Catalysed by phosphogluconate dehydratase: edd (YPD4_2478).
* (S)-Malate <=> Pyruvate + CO2. (S)-Malate + NADP+ <=> Pyruvate + CO2 + NADPH + H+ (R00216, EC 1.1.1.40). Catalysed by malate dehydrogenase (oxaloacetate-decarboxylating)(NADP+): YPD4_2659.
* sn-Glycerol 3-phosphate <=> 1-Acyl-sn-glycerol 3-phosphate. sn-Glycerol 3-phosphate + Acyl-CoA <=> 1-Acyl-sn-glycerol 3-phosphate + CoA (R00851, EC 2.3.1.15). Catalysed by glycerol-3-phosphate O-acyltransferase: plsB (YPD4_0274).
* 1-Acyl-sn-glycerol 3-phosphate <=> Phosphatidate. Phosphatidate + CoA <=> 1-Acyl-sn-glycerol 3-phosphate + Acyl-CoA (R02241, EC 2.3.1.51). Catalysed by 1-acyl-sn-glycerol-3-phosphate acyltransferase: YPD4_0583.
* (S)-1-Pyrroline-5-carboxylate <=> L-Proline. L-Proline + NAD+ <=> (S)-1-Pyrroline-5-carboxylate + NADH + H+ (R01248, EC 1.5.1.2). Catalysed by pyrroline-5-carboxylate reductase: proC.
* 1,6-Anhydro-N-acetyl-beta-muramate <=> N-Acetylmuramic acid 6-phosphate. ATP + 1,6-Anhydro-N-acetyl-beta-muramate + H2O <=> ADP + N-Acetylmuramic acid 6-phosphate (R12755, EC 2.7.1.170). Catalysed by anhydro-N-acetylmuramic acid kinase: YPD4_1477.
* Prephenate <=> L-Arogenate. Oxaloacetate + L-Arogenate <=> L-Aspartate + Prephenate (R01731, EC 2.6.1.57). Catalysed by aromatic-amino-acid transaminase: tyrB.
* alpha-D-Glucose 6-phosphate <=> D-Glucose 1-phosphate. D-Glucose 1-phosphate <=> alpha-D-Glucose 6-phosphate (R00959, EC 5.4.2.2). Catalysed by phosphoglucomutase: pgm.
* Pectin <=> Pectate. Pectin + n H2O <=> n Methanol + Pectate (R02362, EC 3.1.1.11). Catalysed by pectinesterase: YPD4_0364.
* L-Ornithine <=> D-Ornithine (R00672, EC 5.1.1.10). Catalysed by amino-acid racemase: YPD4_2531; amino-acid racemase: alr.
* L-Arogenate <=> L-Phenylalanine. L-Arogenate <=> L-Phenylalanine + H2O + CO2 (R00691, EC 4.2.1.51, 4.2.1.91). Catalysed by cyclohexadienyl dehydratase: YPD4_2930; chorismate mutase / prephenate dehydratase: pheA1.
* N-Acetyl-D-glucosamine <=> N-Acetyl-D-glucosamine 6-phosphate. ATP + N-Acetyl-D-glucosamine <=> ADP + N-Acetyl-D-glucosamine 6-phosphate (R01201, EC 2.7.1.59). Catalysed by N-acetylglucosamine kinase: YPD4_2104.
* L-Ornithine <=> Putrescine. L-Ornithine <=> Putrescine + CO2 (R00670, EC 4.1.1.17). Catalysed by ornithine decarboxylase: speC (YPD4_0725).
* N-Acylsphingosine <=> Glucosylceramide. UDP-glucose + N-Acylsphingosine <=> UDP + Glucosylceramide (R01497, EC 2.4.1.80). Catalysed by ceramide glucosyltransferase: YPD4_1747.
* Hexadecanoic acid <=> Palmitoyl-CoA. ATP + Hexadecanoic acid + CoA <=> AMP + Palmitoyl-CoA + Diphosphate (R01280, EC 6.2.1.3). Catalysed by long-chain-fatty-acid---CoA ligase: YPD4_0470, YPD4_1834.
* Ubiquinone + NADH + H+ => Ubiquinol + NAD+. Ubiquinone + NADH + H+ + 4 H+ <=> Ubiquinol + NAD+ + 4 H+ (R11945, EC 7.1.1.2). Catalysed by NADH-quinone oxidoreductase subunit A: nuoA (YPD4_2456); NADH-quinone oxidoreductase subunit B: nuoB (YPD4_2457); NADH-quinone oxidoreductase subunit E: nuoE (YPD4_2459); NADH-quinone oxidoreductase subunit F: nuoF (YPD4_2460); NADH-quinone oxidoreductase subunit G: nuoG (YPD4_2461); NADH-quinone oxidoreductase subunit H: nuoH (YPD4_2462); NADH-quinone oxidoreductase subunit I: nuoI (YPD4_2463); NADH-quinone oxidoreductase subunit J: nuoJ (YPD4_2464); NADH-quinone oxidoreductase subunit K: nuoK (YPD4_2465); NADH-quinone oxidoreductase subunit L: nuoL (YPD4_2466); NADH-quinone oxidoreductase subunit M: nuoM (YPD4_2467); NADH-quinone oxidoreductase subunit N: nuoN (YPD4_2468); NADH-quinone oxidoreductase subunit C/D: nuoD (YPD4_2458).
* D-Ribose 5-phosphate <=> 5-Phospho-alpha-D-ribose 1-diphosphate. ATP + D-Ribose 5-phosphate <=> AMP + 5-Phospho-alpha-D-ribose 1-diphosphate (R01049, EC 2.7.6.1). Catalysed by ribose-phosphate pyrophosphokinase: prsA (YPD4_1776).
* 2-Oxoadipate <=> Glutaryl-CoA. 2-Oxoadipate + CoA + NAD+ <=> Glutaryl-CoA + CO2 + NADH + H+ (R01933, EC 1.2.1.-). Catalysed by dihydrolipoyl dehydrogenase: lpdA, YPD4_3451; 2-oxoglutarate dehydrogenase E2 component (dihydrolipoamide succinyltransferase): sucB.
* Cadaverine <=> N-Hydroxycadaverine. Cadaverine + FADH2 + Oxygen <=> N-Hydroxycadaverine + FAD + H2O (R13598, EC 1.14.13.-). Catalysed by putrescine/cadaverine/1,3-diaminopropane N-hydroxylase: alcA (YPD4_1361).
* N-Hydroxycadaverine <=> N1-Hydroxy-N1-succinylcadaverine. N-Hydroxycadaverine + Succinyl-CoA <=> N1-Hydroxy-N1-succinylcadaverine + CoA (R13599, EC 2.3.1.-). Catalysed by hydroxycadaverine acyltransferase: YPD4_1362.
* Malonyl-[acyl-carrier protein] + Hexadecanoyl-[acp] <=> 3-Oxostearoyl-[acp]. Hexadecanoyl-[acp] + Malonyl-[acyl-carrier protein] <=> 3-Oxostearoyl-[acp] + Acyl-carrier protein + CO2 (R07762, EC 2.3.1.179, 2.3.1.41). Catalysed by 3-oxoacyl-[acyl-carrier-protein] synthase I: YPD4_1292, fabB; 3-oxoacyl-[acyl-carrier-protein] synthase II: fabF, YPD4_2129.
* 3-Oxostearoyl-[acp] <=> (3R)-3-Hydroxyoctadecanoyl-[acyl-carrier protein]. 3-Oxostearoyl-[acp] + NADPH + H+ <=> (3R)-3-Hydroxyoctadecanoyl-[acyl-carrier protein] + NADP+ (R07763, EC 1.1.1.100). Catalysed by 3-oxoacyl-[acyl-carrier protein] reductase: YPD4_1293, YPD4_2130.
* (3R)-3-Hydroxyoctadecanoyl-[acyl-carrier protein] <=> (2E)-Octadecenoyl-[acp]. (3R)-3-Hydroxyoctadecanoyl-[acyl-carrier protein] <=> (2E)-Octadecenoyl-[acp] + H2O (R07764, EC 2.3.1.-, 4.2.1.-). Catalysed by 3-hydroxyacyl-[acyl-carrier-protein] dehydratase: fabZ.
* Octanoic acid <=> [Lipoyl-carrier protein E2]-N6-octanoyl-L-lysine. ATP + Octanoic acid + Lipoyl-carrier protein E2 <=> [Lipoyl-carrier protein E2]-N6-octanoyl-L-lysine + AMP + Diphosphate (R12429, EC 6.3.1.20). Catalysed by lipoate---protein ligase: lplA (YPD4_1438).
* Retinol <=> Retinal. Retinol + NAD+ <=> Retinal + NADH + H+ (R02124, EC 1.1.1.1). Catalysed by S-(hydroxymethyl)glutathione dehydrogenase / alcohol dehydrogenase: adhC (YPD4_1335).
* CoA <=> Acyl-carrier protein. CoA + Apo-[acyl-carrier protein] <=> Adenosine 3',5'-bisphosphate + Acyl-carrier protein (R01625, EC 2.7.8.7). Catalysed by holo-[acyl-carrier protein] synthase: acpS (YPD4_2307); enterobactin synthetase component D / holo-[acyl-carrier protein] synthase: YPD4_1408.
* Acyl-carrier protein <=> Pantetheine 4'-phosphate. Acyl-carrier protein + H2O <=> Pantetheine 4'-phosphate + Apo-[acyl-carrier protein] (R01623, EC 3.1.4.14). Catalysed by acyl carrier protein phosphodiesterase: YPD4_2800.
* Pantetheine 4'-phosphate <=> Dephospho-CoA. Dephospho-CoA + H2O <=> Pantetheine 4'-phosphate + AMP (R03036, EC 3.6.1.9). Catalysed by nucleoside triphosphate diphosphatase: YPD4_2962.
* (S)-3-Hydroxybutanoyl-CoA <=> (R)-3-Hydroxybutanoyl-CoA (R03276, EC 5.1.2.3). Catalysed by 3-hydroxyacyl-CoA dehydrogenase / enoyl-CoA hydratase / 3-hydroxybutyryl-CoA epimerase: faoA; 3-hydroxyacyl-CoA dehydrogenase / enoyl-CoA hydratase / 3-hydroxybutyryl-CoA epimerase / enoyl-CoA isomerase: fadB.
* Crotonoyl-CoA <=> Butanoyl-CoA. Butanoyl-CoA + NAD+ <=> Crotonoyl-CoA + NADH + H+ (R01171, EC 1.3.1.44). Catalysed by enoyl-[acyl-carrier protein] reductase / trans-2-enoyl-CoA reductase (NAD+): YPD4_3612.
* 3-Oxopropanoate <=> beta-Alanine. beta-Alanine + 2-Oxoglutarate <=> 3-Oxopropanoate + L-Glutamate (R00908, EC 2.6.1.19). Catalysed by 4-aminobutyrate aminotransferase: goaG.
* Propanoyl-CoA <=> Propanoyl phosphate. Propanoyl-CoA + Orthophosphate <=> Propanoyl phosphate + CoA (R00921, EC 2.3.1.8). Catalysed by phosphate acetyltransferase: YPD4_2447.
* Propanoyl-CoA <=> 2-Methylacetoacetyl-CoA. Propanoyl-CoA + Acetyl-CoA <=> CoA + 2-Methylacetoacetyl-CoA (R00927, EC 2.3.1.16). Catalysed by acetyl-CoA acyltransferase: YPD4_2543, fadA.
* 2,5-Dichloro-4-oxohex-2-enedioate <=> 2,5-Dichloro-carboxymethylenebut-2-en-4-olide. 2,5-Dichloro-carboxymethylenebut-2-en-4-olide + H2O <=> 2,5-Dichloro-4-oxohex-2-enedioate (R06835, EC 3.1.1.45). Catalysed by carboxymethylenebutenolidase: YPD4_3335.
* Fumarate <=> L-Aspartate. L-Aspartate <=> Fumarate + Ammonia (R00490, EC 4.3.1.1). Catalysed by aspartate ammonia-lyase: YPD4_0302.
* L-Glutamate <=> L-Glutamine. L-Glutamine + H2O <=> L-Glutamate + Ammonia (R00256, EC 3.5.1.2, 6.3.5.5). Catalysed by glutaminase: YPD4_0735, YPD4_1706; carbamoyl-phosphate synthase large subunit: carB; carbamoyl-phosphate synthase small subunit: carA.
* L-Glutamate <=> D-Glutamate (R00260, EC 5.1.1.3). Catalysed by glutamate racemase: murI (YPD4_3443).
* 2-Oxoglutarate <=> L-Glutamate. 2 L-Glutamate + NADP+ <=> L-Glutamine + 2-Oxoglutarate + NADPH + H+ (R00114, EC 1.4.1.13). Catalysed by glutamate synthase (NADPH) large chain: YPD4_3200; glutamate synthase (NADPH) small chain: gltD.
* L-Glutamate <=> (S)-1-Pyrroline-5-carboxylate. (S)-1-Pyrroline-5-carboxylate + NAD+ + 2 H2O <=> L-Glutamate + NADH + H+ (R00707, EC 1.2.1.88). Catalysed by RHH-type transcriptional regulator, proline utilization regulon repressor / proline dehydrogenase / delta 1-pyrroline-5-carboxylate dehydrogenase: putA.
* Glyoxylate <=> Glycolate. Glycolate + NADP+ <=> Glyoxylate + NADPH + H+ (R00465, EC 1.1.1.79). Catalysed by glyoxylate/hydroxypyruvate/2-ketogluconate reductase: YPD4_3590.
